One subsystem of Lactobacillus paracasei strain FAM18149 (Tjmoutinho/Lactobacillus), a genome-scale metabolic model of Lacticaseibacillus paracasei: 10 reactions and 8 genes.
The model file names no subsystems; reactions are grouped by the subsystem or pathway that their identifiers have in BiGG, VMH, KEGG or MetaCyc, so a group may be only a fragment of its pathway.

- ATP + L-Glutamate <=> ADP + L-Glutamyl 5-phosphate in the cytosol. ATP:L-glutamate 5-phosphotransferase (EC 2.7.2.11), encoded by 1597_._136_._peg_._2061.
- NADPH + H+ + L-Glutamyl 5-phosphate => NADP + Phosphate + L-Glutamate5-semialdehyde in the cytosol. L-glutamate-5-semialdehyde:NADP+ 5-oxidoreductase (phosphorylating) (EC 1.2.1.41), encoded by 1597_._136_._peg_._2060.
- L-Glutamate5-semialdehyde => H2O + H+ + 1-Pyrroline-5-carboxylate in the cytosol. L-glutamate 5-semialdehyde dehydratase (spontaneous), no gene assigned.
- NADP + L-Proline <=> NADPH + 2 H+ + 1-Pyrroline-5-carboxylate in the cytosol. L-Proline:NADP+ 5-oxidoreductase (EC 1.5.1.2), encoded by 1597_._136_._peg_._1520.
- NAD + L-Proline <=> NADH + 2 H+ + 1-Pyrroline-5-carboxylate in the cytosol. L-Proline:NAD+ 5-oxidoreductase (EC 1.5.1.2), encoded by 1597_._136_._peg_._1520.
- Ornithine + H+ => CO2 + Putrescine in the cytosol. L-ornithine carboxy-lyase (putrescine-forming) (EC 4.1.1.17), encoded by 1597_._136_._peg_._1359 or 1597_._136_._peg_._2594.
- H2O + NADP + gamma-glutamyl-gamma-butyraldehyde => NADPH + 2 H+ + gamma-Glutamyl-GABA in the cytosol. gamma-glutamyl-gamma aminobutyric acid dehydrogenase (EC 1.2.1.-), encoded by 1597_._136_._peg_._2597.
- Ornithine <=> NH3 + L-Proline in the cytosol. L-ornithine ammonia-lyase (cyclizing; L-proline-forming) (EC 4.3.1.12), encoded by 1597_._136_._peg_._26.
- H2O + NAD + 4-Aminobutanal => NADH + 2 H+ + GABA in the cytosol. 4-aminobutanal:NAD+ 1-oxidoreductase (EC 1.2.1.-, 1.2.1.19, 1.2.1.3), encoded by 1597_._136_._peg_._2597 or 1597_._136_._peg_._2130.
- H2O + NAD + gamma-glutamyl-gamma-butyraldehyde => NADH + 2 H+ + gamma-Glutamyl-GABA in the cytosol. rxn05126 (EC 1.2.1.-), encoded by 1597_._136_._peg_._2597.

Subsystem: Arginine and proline metabolism